Alanine and aspartate metabolism in Salmonella enterica subsp enterica serovar Agona str 04 O 05
Subsystem of AGORA2 Salmonella enterica subsp enterica serovar Agona str 04 O 05, a genome-scale metabolic model of Salmonella enterica subsp enterica serovar Agona str 04 O 05, version 2.01. It holds 12 reactions and 18 genes.

1. Alanine Racemase, EC 5.1.1.1
   L-alanine ⇌ D-alanine  (cytosol)
   Genes: 1265657.3.1484.peg or 1265657.3.1613.peg

2. D-alanine--D-alanine ligase (EC 6.3.2.4)
   2 D-alanine + ATP → ADP + D-Alanyl-D-alanine + H+ + phosphate  (cytosol)

3. D-Amino acid dehydrogenase, EC 1.4.99.1
   D-alanine + FAD + H2O → FADH2 + Ammonium + Pyruvate  (cytosol)
   Genes: WP_001266935.1 or SA04_RS13715

4. N-Acetyl-L-Aspartate Amidohydrolase, EC 3.5.1.15
   N-acetyl-L-aspartate(2-) + H2O → Acetate + L-aspartate  (cytosol)
   Genes: SA04_RS18110

5. Argininosuccinate Synthase, EC 6.3.4.5
   L-aspartate + ATP + L-citrulline → AMP + N(omega)-(L-Arginino)succinate + H+ + Diphosphate  (cytosol)
   Genes: 1265657.3.1152_23.peg

6. Argininosuccinate Lyase, EC 4.3.2.1
   N(omega)-(L-Arginino)succinate ⇌ L-arginine + Fumarate  (cytosol)
   Genes: 1265657.3.2523_25.peg or 1265657.3.3047_26.peg

7. Asparagine Synthase (Glutamine-Hydrolysing), EC 6.3.5.4
   L-aspartate + ATP + L-glutamine + H2O → AMP + L-asparagine + L-glutamate + H+ + Diphosphate  (cytosol)
   Genes: 1265657.3.1829_11.peg

8. L Aspartate ammonia ligase ADP forming
   L-aspartate + ATP + Ammonium ⇌ ADP + L-asparagine + H+ + phosphate  (cytosol)
   Genes: SA04_RS23300 or WP_000442833.1

9. L-Asparagine Amidohydrolase / Cyanoamino Acid Metabolism / Nitrogen Metabolism Ec:3.5.1.1 Ec:3.5.1.38
   L-asparagine + H2O → L-aspartate + Ammonium  (cytosol)
   Genes: 1265657.3.2455_16.peg or 1265657.3.314_15.peg or 1265657.3.979_15.peg

10. asparagine synthetase, EC 6.3.1.1
   L-aspartate + ATP + Ammonium → AMP + L-asparagine + H+ + Diphosphate  (cytosol)
   Genes: 1265657.3.3764.peg

11. L-aspartase, EC 4.3.1.1
   L-aspartate → Fumarate + Ammonium  (cytosol)
   Genes: SA04_RS09950 or WP_000069440.1

12. Aspartate Transaminase, EC 2.6.1.1
   2-Oxoglutarate + L-aspartate ⇌ L-glutamate + Oxaloacetate  (cytosol)
   Genes: 1265657.3.2333.peg

Genes: 1265657.3.1484.peg, 1265657.3.1613.peg, 1265657.3.2523_25.peg, 1265657.3.3047_26.peg, 1265657.3.1152_23.peg, 1265657.3.1829_11.peg, 1265657.3.3764.peg, SA04_RS23300, WP_000442833.1, SA04_RS09950, WP_000069440.1, 1265657.3.2333.peg, WP_001266935.1, SA04_RS13715, SA04_RS18110, 1265657.3.2455_16.peg, 1265657.3.314_15.peg, 1265657.3.979_15.peg